83558.19 (emmamglass/PATHGENN): Citrate cycle (TCA cycle)
Organism: Chlamydia pneumoniae
9 reactions and 11 genes.
The model file names no subsystems; reactions are grouped by the subsystem or pathway that their identifiers have in BiGG, VMH, KEGG or MetaCyc, so a group may be only a fragment of its pathway.
Gene identifiers with a prefix, such as cpn:CPn0788, appear to be sequence matches in KEGG and can belong to other species.

reaction | equation | compartment | EC | gene rule | PMID
Complex_II | Succinate + Q ⇌ Fumarate + QH2 | cytosol | 1.3.5.1 | cpn:CPn0788 or cpn:CPn0789 or cpn:CPn0790 | -
Fumarate Hydratase | L-Malate ⇌ H2O + Fumarate | cytosol | 4.2.1.2 | cpn:CPn1013 | -
Malate Dehydrogenase (Nad) | L-Malate + NAD ⇌ NADH + Oxaloacetate + H+ | cytosol | 1.1.1.299, 1.1.1.37 | cpn:CPn1028 | -
Succinate Thiokinase | ATP + CoA + Succinate ⇌ Succinyl-CoA + ADP + Phosphate | cytosol | 6.2.1.5 | cpn:CPn0973 or cpn:CPn0974 | -
2-oxoacid dehydrogenase family protein | Dihydrolipoamide-E + Succinyl-CoA ⇌ S-Succinyldihydrolipoamide-E + CoA | cytosol | 2.3.1.61 | cpn:CPn0527 or cpn:CPn0377 | -
2-oxoglutarate dehydrogenase E1 component, putative / oxoglutarate decarboxylase, putative / alpha-ketoglutaric dehydrogenase, putative | Enzyme N6-(lipoyl)lysine + 3-Carboxy-1-hydroxypropyl-ThPP ⇌ S-Succinyldihydrolipoamide-E + TPP | cytosol | 1.2.4.2 | cpn:CPn0378 | -
2-Oxoglutarate Dehydrogenase E1 Component, Putative / Oxoglutarate Decarboxylase, Putative / Alpha-Ketoglutaric Dehydrogenase, Putative | 2-Oxoglutarate + TPP + H+ → 3-Carboxy-1-hydroxypropyl-ThPP + CO2 | cytosol | 1.2.4.2 | cpn:CPn0378 | -
Aconitate Hydratase | Citrate ⇌ H2O + cis-Aconitate | cytosol | 4.2.1.3, 4.2.1.4 | hyf:DTO96_101282 | -
Aconitate Hydratase, Cytoplasmic, Putative / Citrate Hydro-Lyase/Aconitase, Putative | cis-Aconitate + H2O ⇌ Isocitrate | cytosol | 4.2.1.3 | hyf:DTO96_101282 | -